# Amino sugar and nucleotide sugar metabolism - Pseudomonas putida H8234
KEGG pathway pput00520
Organism: Pseudomonas putida H8234 (Prokaryotes > Bacteria > other Gammaproteobacteria > Pseudomonas)
Genes are placed on KEGG's reference pathway by orthology. The organism may not use every step.
Class: Metabolism > Glycan biosynthesis and metabolism

[UDP-MurNAc biosynthesis, Fru-6P => UDP-MurNAc (module M00995, complete in this genome)]
1. D-Fructose 6-phosphate => D-Glucosamine 6-phosphate. L-Glutamine + D-Fructose 6-phosphate <=> L-Glutamate + D-Glucosamine 6-phosphate (R00768, EC 2.6.1.16). Catalysed by glutamine---fructose-6-phosphate transaminase (isomerizing): L483_32185.
2. D-Glucosamine 6-phosphate <=> alpha-D-Glucosamine 1-phosphate. alpha-D-Glucosamine 1-phosphate <=> D-Glucosamine 6-phosphate (R02060, EC 5.4.2.10). Catalysed by phosphoglucosamine mutase: glmM (L483_28150).
3. alpha-D-Glucosamine 1-phosphate => N-Acetyl-alpha-D-glucosamine 1-phosphate. Acetyl-CoA + alpha-D-Glucosamine 1-phosphate <=> CoA + N-Acetyl-alpha-D-glucosamine 1-phosphate (R05332, EC 2.3.1.157). Catalysed by bifunctional UDP-N-acetylglucosamine pyrophosphorylase / glucosamine-1-phosphate N-acetyltransferase: glmU (L483_32195), L483_02960.
4. N-Acetyl-alpha-D-glucosamine 1-phosphate => UDP-N-acetyl-alpha-D-glucosamine. UTP + N-Acetyl-alpha-D-glucosamine 1-phosphate <=> Diphosphate + UDP-N-acetyl-alpha-D-glucosamine (R00416, EC 2.7.7.23). Catalysed by bifunctional UDP-N-acetylglucosamine pyrophosphorylase / glucosamine-1-phosphate N-acetyltransferase: glmU, L483_02960.
5. UDP-N-acetyl-alpha-D-glucosamine => UDP-N-acetyl-3-(1-carboxyvinyl)-D-glucosamine. Phosphoenolpyruvate + UDP-N-acetyl-alpha-D-glucosamine <=> UDP-N-acetyl-3-(1-carboxyvinyl)-D-glucosamine + Orthophosphate (R00660, EC 2.5.1.7). Catalysed by UDP-N-acetylglucosamine 1-carboxyvinyltransferase: L483_04695.
6. UDP-N-acetyl-3-(1-carboxyvinyl)-D-glucosamine => UDP-N-acetylmuramate. UDP-N-acetylmuramate + NAD+ <=> UDP-N-acetyl-3-(1-carboxyvinyl)-D-glucosamine + NADH + H+ (R03191, EC 1.3.1.98). Catalysed by UDP-N-acetylmuramate dehydrogenase: L483_07040. Alternatively: UDP-N-acetylmuramate + NADP+ <=> UDP-N-acetyl-3-(1-carboxyvinyl)-D-glucosamine + NADPH + H+ (R03192, EC 1.3.1.98). Catalysed by UDP-N-acetylmuramate dehydrogenase: L483_07040.

[UDP-MurNAc biosynthesis, anhMurNAc => UDP-MurNAc (module M00996, complete in this genome)]
1. 1,6-Anhydro-N-acetyl-beta-muramate => N-Acetylmuramic acid 6-phosphate. ATP + 1,6-Anhydro-N-acetyl-beta-muramate + H2O <=> ADP + N-Acetylmuramic acid 6-phosphate (R12755, EC 2.7.1.170). Catalysed by anhydro-N-acetylmuramic acid kinase: L483_02205.
2. N-Acetylmuramic acid 6-phosphate => N-Acetylmuramate. N-Acetylmuramic acid 6-phosphate + H2O <=> N-Acetylmuramate + Orthophosphate (R11785, EC 3.1.3.105). Catalysed by N-acetyl-D-muramate 6-phosphate phosphatase: L483_06345.
3. N-Acetylmuramate => N-Acetylmuramic acid alpha-1-phosphate. N-Acetylmuramate + ATP <=> N-Acetylmuramic acid alpha-1-phosphate + ADP (R11024, EC 2.7.1.221). Catalysed by N-acetylmuramate 1-kinase: L483_02065.
4. N-Acetylmuramic acid alpha-1-phosphate => UDP-N-acetylmuramate. N-Acetylmuramic acid alpha-1-phosphate + UTP <=> UDP-N-acetylmuramate + Diphosphate (R11025, EC 2.7.7.99). Catalysed by N-acetyl-alpha-D-muramate 1-phosphate uridylyltransferase: L483_02070.

[UDP-Glc biosynthesis, Glc => UDP-Glc (module M00549, complete in this genome)]
1. alpha-D-Glucose => alpha-D-Glucose 6-phosphate. ATP + alpha-D-Glucose <=> ADP + alpha-D-Glucose 6-phosphate (R01786, EC 2.7.1.2). Catalysed by glucokinase: L483_04905.
2. alpha-D-Glucose 6-phosphate <=> D-Glucose 1-phosphate. D-Glucose 1-phosphate <=> alpha-D-Glucose 6-phosphate (R00959, EC 5.4.2.2). Catalysed by phosphoglucomutase: L483_18760; phosphomannomutase / phosphoglucomutase: L483_06410, L483_31590.
3. D-Glucose 1-phosphate <=> UDP-glucose. UTP + D-Glucose 1-phosphate <=> Diphosphate + UDP-glucose (R00289, EC 2.7.7.9). Catalysed by UTP--glucose-1-phosphate uridylyltransferase: L483_21425.

[GDP-Man biosynthesis, Fru-6P => GDP-Man (module M01000, complete in this genome)]
1. D-Fructose 6-phosphate <=> D-Mannose 6-phosphate. D-Mannose 6-phosphate <=> D-Fructose 6-phosphate (R00772, EC 5.3.1.8). Catalysed by mannose-1-phosphate guanylyltransferase / mannose-6-phosphate isomerase: L483_06405, L483_27290.
2. D-Mannose 6-phosphate <=> D-Mannose 1-phosphate (R01818, EC 5.4.2.8). Catalysed by phosphomannomutase / phosphoglucomutase: L483_06410, L483_31590.
3. D-Mannose 1-phosphate <=> GDP-mannose. GTP + D-Mannose 1-phosphate <=> Diphosphate + GDP-mannose (R00885, EC 2.7.7.13). Catalysed by mannose-1-phosphate guanylyltransferase / mannose-6-phosphate isomerase: L483_06405, L483_27290.

[UDP-GlcA/GalA biosynthesis, UDP-Glc => UDP-GlcA => UDP-GalA (module M00999, complete in this genome)]
1. UDP-glucose => UDP-glucuronate. UDP-glucose + H2O + 2 NAD+ <=> UDP-glucuronate + 2 NADH + 2 H+ (R00286, EC 1.1.1.22). Catalysed by UDPglucose 6-dehydrogenase: L483_12855.
2. UDP-glucuronate <=> UDP-D-galacturonate (R01385, EC 5.1.3.6). Catalysed by UDP-glucuronate 4-epimerase: L483_12850.

[Further reactions]
  UDP-glucose <=> UDP-alpha-D-galactose (R00291, EC 5.1.3.2). Catalysed by UDP-glucose 4-epimerase: L483_02640, L483_17820.
  UDP-N-acetyl-alpha-D-glucosamine <=> UDP-N-acetyl-D-mannosamine (R00420, EC 5.1.3.14). Catalysed by UDP-N-acetylglucosamine 2-epimerase (non-hydrolysing): L483_06595.
  N-Acetyl-D-glucosamine => N-Acetyl-alpha-D-glucosamine 1-phosphate. N-Acetyl-D-glucosamine + ATP <=> N-Acetyl-alpha-D-glucosamine 1-phosphate + ADP (R08968, EC 2.7.1.162, 2.7.1.-). Catalysed by N-acetylmuramate 1-kinase: L483_02065.
  Chitobiose => N-Acetyl-D-glucosamine. Chitobiose + H2O <=> 2 N-Acetyl-D-glucosamine (R00022, EC 3.2.1.52). Catalysed by beta-N-acetylhexosaminidase: L483_07970.
  alpha-D-Glucose 6-phosphate <=> beta-D-Fructose 6-phosphate (R02740, EC 5.3.1.9). Catalysed by glucose-6-phosphate isomerase: L483_06590, L483_28060.
  alpha-D-Glucose 6-phosphate <=> D-Fructose 6-phosphate (R13199, EC 5.3.1.9). Catalysed by glucose-6-phosphate isomerase: L483_06590, L483_28060.
  D-Glucose 1-phosphate <=> CDP-glucose. CTP + D-Glucose 1-phosphate <=> Diphosphate + CDP-glucose (R00956, EC 2.7.7.33). Catalysed by glucose-1-phosphate cytidylyltransferase: L483_24205.
  D-Glucose 1-phosphate => dTDP-glucose. dTTP + D-Glucose 1-phosphate <=> Diphosphate + dTDP-glucose (R02328, EC 2.7.7.24). Catalysed by glucose-1-phosphate thymidylyltransferase: L483_06465.
  GDP-mannose => GDP-D-mannuronate. GDP-mannose + H2O + 2 NAD+ <=> GDP-D-mannuronate + 2 NADH + 2 H+ (R00880, EC 1.1.1.132). Catalysed by GDP-mannose 6-dehydrogenase: L483_27235.

[Modules complete in this genome]
  UDP-Glc biosynthesis, Glc => UDP-Glc (M00549)
  UDP-GlcNAc biosynthesis, prokaryotes, Fru-6P => UDP-GlcNAc (M00909)
  UDP-MurNAc biosynthesis, Fru-6P => UDP-MurNAc (M00995)
  UDP-GlcA/GalA biosynthesis, UDP-Glc => UDP-GlcA => UDP-GalA (M00999)
  UDP-MurNAc biosynthesis, anhMurNAc => UDP-MurNAc (M00996)
  GDP-Man biosynthesis, Fru-6P => GDP-Man (M01000)
